Starch and sucrose metabolism in Helicobacter pylori (strain Sat464)
Subsystem of Path2Models BMID000000142474, a genome-scale metabolic model of Helicobacter pylori (strain Sat464). It holds 5 reactions and 4 genes.
The model assigns no subsystems; reactions are grouped by the KEGG pathway of their KEGG reaction, so a group may be only a fragment of its pathway. Arrows are two-way because the pipeline did not curate directions.

reaction | equation | compartment | EC | gene rule | PMID
alpha-D-Glucose 6-phosphate ketol-isomerase | beta-D-fructofuranose 6-phosphate(2-) <=> alpha-D-glucose 6-phosphate(2-) | intracellular | 5.3.1.9 | HPSAT_05620 | -
alpha-D-Glucose 1-phosphate 1,6-phosphomutase | alpha-D-glucose 6-phosphate(2-) <=> alpha-D-glucose 1-phosphate(2-) | intracellular | 5.4.2.10, 5.4.2.2, 5.4.2.5, 5.4.2.6, 5.4.2.8 | HPSAT_06165 | -
UTP:alpha-D-glucose-1-phosphate uridylyltransferase | H(+) + diphosphate(3-) + UDP-D-glucose(2-) <=> H(+) + UTP (3-) + alpha-D-glucose 1-phosphate(2-) | intracellular | 2.7.7.9 | HPSAT_03560 | -
ATP:alpha-D-glucose 6-phosphotransferase | H(+) + alpha-D-glucose 6-phosphate(2-) + ADP <=> ATP + alpha-D-glucose | intracellular | 2.7.1.1, 2.7.1.2 | HPSAT_05270 | -
alpha-D-Glucose 6-phosphate phosphohydrolase | H2O + alpha-D-glucose 6-phosphate(2-) <=> phosphate + alpha-D-glucose | intracellular | 3.1.3.9 | HPSAT_05270 | -